Starch and sucrose metabolism - Leptospira biflexa serovar Patoc Patoc 1 (Ames)
KEGG pathway lbf00500
Organism: Leptospira biflexa serovar Patoc Patoc 1 (Ames) (Prokaryotes > Bacteria > Spirochaetota > Leptospira)
Derived from the reference map by orthology, which does not show that the pathway is active here.
Class: Metabolism > Carbohydrate metabolism

Glycogen biosynthesis, glucose-1P => glycogen/starch (module M00854, complete in this genome)
Step 1: D-Glucose 1-phosphate => UDP-glucose. UTP + D-Glucose 1-phosphate <=> Diphosphate + UDP-glucose (R00289, EC 2.7.7.9). Catalysed by UTP--glucose-1-phosphate uridylyltransferase: LBF_4079.
Step 2: UDP-glucose => Amylose. Reaction R00292. No gene is listed for this step.
Step 3: From the substrate of step 1: D-Glucose 1-phosphate => ADP-glucose. ATP + D-Glucose 1-phosphate <=> Diphosphate + ADP-glucose (R00948, EC 2.7.7.27). Catalysed by glucose-1-phosphate adenylyltransferase: glgC (LBF_1867).
Step 4: ADP-glucose => Amylose. ADP-glucose + Amylose <=> ADP + Amylose (R02421, EC 2.4.1.21). Catalysed by starch synthase: LBF_2887.
Step 5: Amylose <=> Starch (R02110, EC 2.4.1.18). Catalysed by 1,4-alpha-glucan branching enzyme: LBF_2089.

Glycogen degradation, glycogen => glucose-6P (module M00855, partly present)
Step 1: Starch => D-Glucose 1-phosphate. Starch + Orthophosphate <=> Amylose + D-Glucose 1-phosphate (R02111, EC 2.4.1.1). Catalysed by glycogen phosphorylase: glgP (LBF_0896); 4-alpha-glucanotransferase: malQ (LBF_1371).
Step 2: D-Glucose 1-phosphate <=> D-Glucose 6-phosphate (R08639, EC 5.4.2.2). Catalysed by phosphoglucomutase: manB-2 (LBF_2249).

Further reactions
D-Glucose => D-Glucose 6-phosphate. ATP + D-Glucose <=> ADP + D-Glucose 6-phosphate (R00299, EC 2.7.1.2). Catalysed by glucokinase: LBF_1442.
D-Glucose 6-phosphate <=> D-Fructose 6-phosphate (R00771, EC 5.3.1.9). Catalysed by glucose-6-phosphate isomerase: pgi (LBF_0074).
UDP-glucose + D-Glucose 6-phosphate => alpha,alpha'-Trehalose 6-phosphate. UDP-glucose + alpha-D-Glucose 6-phosphate <=> UDP + alpha,alpha'-Trehalose 6-phosphate (R02737, EC 2.4.1.15). Catalysed by trehalose 6-phosphate synthase/phosphatase: otsAB (LBF_2539).
alpha,alpha'-Trehalose 6-phosphate => alpha,alpha-Trehalose. alpha,alpha'-Trehalose 6-phosphate + H2O <=> alpha,alpha-Trehalose + Orthophosphate (R02778, EC 3.1.3.12). Catalysed by trehalose 6-phosphate synthase/phosphatase: otsAB.
Maltose => D-Glucose. Maltose + H2O <=> 2 D-Glucose (R00028, EC 3.2.1.20). Catalysed by alpha-glucosidase: LBF_2215, LBF_3272.
Maltose => D-Glucose + Amylose. Amylose + n D-Glucose <=> n Maltose (R05196, EC 2.4.1.25). Catalysed by 4-alpha-glucanotransferase: malQ.
Sucrose => D-Glucose + D-Fructose. Sucrose + H2O <=> D-Fructose + D-Glucose (R00801, EC 3.2.1.20). Catalysed by alpha-glucosidase: LBF_2215, LBF_3272.

Modules complete in this genome
Glycogen biosynthesis, glucose-1P => glycogen/starch (M00854)
